Alanine, aspartate and glutamate metabolism in Lacticaseibacillus rhamnosus
Subsystem of Lactobacillus rhamnosus strain Lrh45 (Tjmoutinho/Lactobacillus), a genome-scale metabolic model of Lacticaseibacillus rhamnosus. It holds 12 reactions and 20 genes.
The model file names no subsystems; reactions are grouped by the subsystem or pathway that their identifiers have in BiGG, VMH, KEGG or MetaCyc, so a group may be only a fragment of its pathway.

1. Succinate-semialdehyde:NADP+ oxidoreductase, EC 1.2.1.16, 1.2.1.79
   H2O + NADP + 4-Oxobutanoate → NADPH + Succinate + 2 H+  (cytosol)
   Genes: 47715_._174_._peg_._1262 or 47715_._174_._peg_._3202

2. N-Acetyl-L-aspartate amidohydrolase, EC 3.5.1.15
   H2O + N-Acetyl-L-aspartate ⇌ Acetate + L-Aspartate  (cytosol)
   Genes: 47715_._174_._peg_._2475 or 47715_._174_._peg_._2476

3. L-Aspartate:2-oxoglutarate aminotransferase, EC 2.6.1.1
   2-Oxoglutarate + L-Aspartate ⇌ L-Glutamate + Oxaloacetate  (cytosol)
   Genes: 47715_._174_._peg_._1295 or 47715_._174_._peg_._2628 or 47715_._174_._peg_._334

4. L-Glutamate:ammonia ligase (ADP-forming), EC 6.3.1.2
   ATP + NH3 + L-Glutamate → ADP + Phosphate + L-Glutamine + H+  (cytosol)
   Genes: 47715_._174_._peg_._1985

5. L-Glutamate:NADP+ oxidoreductase (transaminating), EC 1.4.1.13
   NADP + 2 L-Glutamate ⇌ NADPH + 2-Oxoglutarate + L-Glutamine + H+  (cytosol)
   Genes: (47715_._174_._peg_._1272 or 47715_._174_._peg_._2985 or 47715_._174_._peg_._924) and 47715_._174_._peg_._2984

6. L-Glutamate:NADP+ oxidoreductase (deaminating), EC 1.4.1.3, 1.4.1.4
   H2O + NADP + L-Glutamate ⇌ NADPH + NH3 + 2-Oxoglutarate + H+  (cytosol)
   Genes: 47715_._174_._peg_._528

7. L-Citrulline:L-aspartate ligase (AMP-forming), EC 6.3.4.5
   ATP + L-Aspartate + Citrulline ⇌ PPi + AMP + 2 H+ + L-Argininosuccinate  (cytosol)
   Genes: 47715_._174_._peg_._571

8. 2-(Nomega-L-arginino)succinate arginine-lyase (fumarate-forming), EC 4.3.2.1
   L-Argininosuccinate ⇌ L-Arginine + Fumarate  (cytosol)
   Genes: 47715_._174_._peg_._2774 or 47715_._174_._peg_._569 or 47715_._174_._peg_._570

9. L-Aspartate ammonia-lyase, EC 3.5.1.38, 4.3.1.1
   L-Aspartate ⇌ NH3 + Fumarate  (cytosol)
   Genes: 47715_._174_._peg_._787

10. Succinate-semialdehyde:NAD+ oxidoreductase, EC 1.2.1.16, 1.2.1.24
   H2O + NAD + 4-Oxobutanoate → NADH + Succinate + 2 H+  (cytosol)
   Genes: 47715_._174_._peg_._1262 or 47715_._174_._peg_._3202

11. Carbon-dioxide:ammonia ligase (ADP-forming,carbamate-phosphorylating), EC 6.3.4.16, 6.3.4.16-
   H2O + 2 ATP + CO2 + NH3 ⇌ 2 ADP + Phosphate + 3 H+ + Carbamoylphosphate  (cytosol)
   Genes: 47715_._174_._peg_._2037

12. L-Asparagine amidohydrolase, EC 3.5.1.1, 3.5.1.38
   H2O + L-Asparagine → NH3 + L-Aspartate  (cytosol)
   Genes: 47715_._174_._peg_._567